Ascorbate and aldarate metabolism in Streptococcus agalactiae GB00874
Subsystem of AGORA2 Streptococcus agalactiae GB00874, a genome-scale metabolic model of Streptococcus agalactiae GB00874, version 2.01. It holds 3 reactions and 5 genes.

1. L-ascorbate 6-phosphate lactonase, EC 3.1.1.-
   L-ascorbate-6-phosphate + Water => 3-keto-L-gulonate-6-phosphate + proton  (cytosol)
   Genes: SAG0343_RS114495
   MetaNetX MNXR68413

2. galactarate dehydratase, EC 4.2.1.42
   D-Galactarate => 5-Dehydro-4-deoxy-D-glucarate + Water  (cytosol)
   Genes: SAG0343_RS121240 or SAG0343_RS118590 or WP_000134282.1
   MetaNetX MNXR2498

3. L-Gulono-1,4-lactone lactonohydrolase
   L-gulono-1,4-lactone + Water <=> L-gulonate + proton  (cytosol)
   Genes: WP_000240202.1